One subsystem of Enterobacter-Hormaechei (paromita98/RECONSTRUCTION-OF-GENOME-SCALE-METABOLIC-MODEL), a genome-scale metabolic model of Enterobacter hormaechei: 36 reactions and 14 genes.

- H2O + ATP → Phosphate + H+ + ADP in the cytosol. ATP phosphohydrolase (protein-secreting) (EC 7.1.2.2, 3.6.3.14), encoded by NZ_CP035385_1_4827029_4828567 or NZ_CP035385_1_1049934_1051652 or NZ_CP035385_1_1360351_1361406 or NZ_CP035385_1_1562839_1564554 or NZ_CP035385_1_2576049_2574970 or NZ_CP035385_1_4838280_4839038. KEGG R00086; MetaNetX MNXR96131.
- ATP + 2'-Deoxy-5-hydroxymethylcytidine-5'-diphosphate ⇌ ADP + 2'-Deoxy-5-hydroxymethylcytidine-5'-triphosphate in the cytosol. ATP:2'-deoxy-5-hydroxymethylcytidine-5'-diphosphate phosphotransferase (EC 2.7.4.6), encoded by NZ_CP035385_1_3458865_3458437. KEGG R00139; MetaNetX MNXR106405.
- ATP + UDP ⇌ ADP + UTP in the cytosol. ATP:UDP phosphotransferase (EC 2.7.4.6), encoded by NZ_CP035385_1_3458865_3458437. KEGG R00156; MetaNetX MNXR101935.
- H2O + UTP → Phosphate + H+ + UDP in the cytosol. UTP phosphohydrolase (EC 3.6.1.15), no gene assigned. KEGG R00159; MetaNetX MNXR101933.
- ATP + GDP ⇌ ADP + GTP in the cytosol. ATP:GDP phosphotransferase (EC 2.7.4.6), encoded by NZ_CP035385_1_3458865_3458437. KEGG R00330; MetaNetX MNXR96119.
- H2O + GTP → Phosphate + H+ + GDP in the cytosol. GTP phosphohydrolase (vesicle-releasing) (EC 3.6.1.15), no gene assigned. KEGG R00335; MetaNetX MNXR102043.
- H2O + TPP → Phosphate + 2 H+ + Thiamine phosphate in the cytosol. Thiamin diphosphate phosphohydrolase (EC 3.6.1.15), no gene assigned. KEGG R00615; MetaNetX MNXR104756.
- H2O + XTP → Phosphate + H+ + XDP in the cytosol. nucleoside-triphosphatase (XTP) (EC 3.6.1.15), no gene assigned. MetaNetX MNXR102041.
- ATP + NDP ⇌ ADP + NTP in the cytosol. ATP:nucleoside-diphosphate phosphotransferase (EC 2.7.4.6), encoded by NZ_CP035385_1_3458865_3458437. KEGG R00331; MetaNetX MNXR106478.
- H2O + NTP → Phosphate + H+ + NDP in the cytosol. NTP phosphohydrolase (EC 3.6.1.15), no gene assigned. KEGG R02319; MetaNetX MNXR107440.
- H2O + CTP → Phosphate + H+ + CDP in the cytosol. CTP phosphohydrolase (EC 3.6.1.15), no gene assigned. KEGG R00569; MetaNetX MNXR102045.
- ATP + CDP ⇌ ADP + CTP in the cytosol. ATP:CDP phosphotransferase (EC 2.7.4.6), encoded by NZ_CP035385_1_3458865_3458437. KEGG R00570; MetaNetX MNXR101936.
- CDP + trdrd → H2O + dCDP + trdox in the cytosol. 2'-Deoxycytidine diphosphate:oxidized-thioredoxin 2'-oxidoreductase (EC 1.17.4.1), encoded by (NZ_CP035385_1_3245568_3247850 or NZ_CP035385_1_3621287_3623428) and (NZ_CP035385_1_3247962_3249089 or NZ_CP035385_1_3623441_3624397). KEGG R02024; MetaNetX MNXR104064.
- ATP + dCDP ⇌ ADP + dCTP in the cytosol. ATP:dCDP phosphotransferase (EC 2.7.4.6), encoded by NZ_CP035385_1_3458865_3458437. KEGG R02326; MetaNetX MNXR101939.
- 2 H2O + dCTP → PPi + H+ + NH3 + dUMP in the cytosol. dCTP aminohydrolase (dUMP-forming) (EC 3.5.4.30), no gene assigned. KEGG R07307; MetaNetX MNXR110979.
- H+ + ATP + dUMP ⇌ ADP + dUDP in the cytosol. ATP:dUMP phosphotransferase (EC 2.7.4.12, 2.7.4.13, 2.7.4.9), encoded by NZ_CP035385_1_1716031_1716666. KEGG R02098; MetaNetX MNXR105160.
- ATP + dUDP ⇌ ADP + dUTP in the cytosol. ATP:dUDP phosphotransferase (EC 2.7.4.6), encoded by NZ_CP035385_1_3458865_3458437. KEGG R02331; MetaNetX MNXR101938.
- H2O + dUTP → Phosphate + H+ + dUDP in the cytosol. dUTP nucleotidohydrolase (EC 3.6.1.15), no gene assigned. KEGG R02330; MetaNetX MNXR102047.
- 5-10-Methylenetetrahydrofolate + dUMP → Dihydrofolate + dTMP in the cytosol. 5,10-Methylenetetrahydrofolate:dUMP C-methyltransferase (EC 2.1.1.45), encoded by NZ_CP035385_1_3764531_3763740. KEGG R02101; MetaNetX MNXR104889.
- H+ + ATP + dTMP ⇌ ADP + dTDP in the cytosol. ATP:dTMP phosphotransferase (EC 2.7.4.12, 2.7.4.13, 2.7.4.9), encoded by NZ_CP035385_1_122656_122036 or NZ_CP035385_1_1716031_1716666. KEGG R02094; MetaNetX MNXR97804.
- ATP + dTDP ⇌ ADP + TTP in the cytosol. ATP:dTDP phosphotransferase (EC 2.7.4.6), encoded by NZ_CP035385_1_3458865_3458437. KEGG R02093; MetaNetX MNXR101937.
- H2O + TTP → Phosphate + H+ + dTDP in the cytosol. NUCLEOSIDE-TRIPHOSPHATASE-RXN (EC 3.6.1.15), no gene assigned.
- 5-10-Methylenetetrahydrofolate + dUMP + FMNH2 ⇌ H+ + FMN + Tetrahydrofolate + dTMP in the cytosol. TMDSf (EC 2.1.1.45), encoded by NZ_CP035385_1_3764531_3763740.
- H2O + dCTP → Phosphate + H+ + dCDP in the cytosol. nucleoside triphosphate phosphohydrolase (EC 3.6.1.15), no gene assigned. MetaNetX MNXR102046.
- H2O + trdox + 2'-Deoxyribonucleoside diphosphate ⇌ trdrd + Ribonucleoside diphosphate in the cytosol. 2'-Deoxyribonucleoside diphosphate:oxidized-thioredoxin 2'-oxidoreductase (EC 1.17.4.1), encoded by (NZ_CP035385_1_3245568_3247850 or NZ_CP035385_1_3621287_3623428) and (NZ_CP035385_1_3247962_3249089 or NZ_CP035385_1_3623441_3624397). KEGG R04294; MetaNetX MNXR108790.
- ADP + trdrd → H2O + dADP + trdox in the cytosol. 2'-Deoxyadenosine 5'-diphosphate:oxidized-thioredoxin 2'-oxidoreductase (EC 1.17.4.1), encoded by (NZ_CP035385_1_3245568_3247850 or NZ_CP035385_1_3621287_3623428) and (NZ_CP035385_1_3247962_3249089 or NZ_CP035385_1_3623441_3624397). KEGG R02017; MetaNetX MNXR104060.
- ATP + dADP ⇌ ADP + dATP in the cytosol. ATP:dADP phosphotransferase (EC 2.7.4.6), encoded by NZ_CP035385_1_3458865_3458437. KEGG R01137; MetaNetX MNXR101940.
- H2O + dATP → Phosphate + H+ + dADP in the cytosol. nucleoside triphosphate phosphohydrolase (EC 3.6.1.15), no gene assigned. MetaNetX MNXR102042.
- GDP + trdrd → H2O + dGDP + trdox in the cytosol. 2'-Deoxyguanosine 5'-diphosphate:oxidized-thioredoxin 2'-oxidoreductase (EC 1.17.4.1), encoded by (NZ_CP035385_1_3245568_3247850 or NZ_CP035385_1_3621287_3623428) and (NZ_CP035385_1_3247962_3249089 or NZ_CP035385_1_3623441_3624397). KEGG R02019; MetaNetX MNXR104062.
- ATP + dGDP ⇌ ADP + dGTP in the cytosol. ATP:dGDP phosphotransferase (EC 2.7.4.6), encoded by NZ_CP035385_1_3458865_3458437. KEGG R01857; MetaNetX MNXR96118.
- H2O + dGTP → Phosphate + H+ + dGDP in the cytosol. nucleoside triphosphate phosphohydrolase (EC 3.6.1.15), no gene assigned. MetaNetX MNXR102044.
- UDP + trdrd → H2O + dUDP + trdox in the cytosol. 2'-Deoxyuridine 5'-diphosphate:oxidized-thioredoxin 2'-oxidoreductase (EC 1.17.4.1), encoded by (NZ_CP035385_1_3245568_3247850 or NZ_CP035385_1_3621287_3623428) and (NZ_CP035385_1_3247962_3249089 or NZ_CP035385_1_3623441_3624397). KEGG R02018; MetaNetX MNXR104066.
- H2O + ITP → Phosphate + H+ + IDP in the cytosol. ITP phosphohydrolase (EC 3.6.1.15), no gene assigned. KEGG R00719; MetaNetX MNXR100892.
- ATP + IDP ⇌ ADP + ITP in the cytosol. ATP:IDP phosphotransferase (EC 2.7.4.6), encoded by NZ_CP035385_1_3458865_3458437. KEGG R00722; MetaNetX MNXR101941.
- ATP + dIDP ⇌ ADP + dITP in the cytosol. ATP:dIDP phosphotransferase (EC 2.7.4.6), encoded by NZ_CP035385_1_3458865_3458437. KEGG R03530; MetaNetX MNXR101934.
- H2O + dITP → Phosphate + H+ + dIDP in the cytosol. nucleoside-triphosphatase (dITP) (EC 3.6.1.15), no gene assigned.

Genes: NZ_CP035385_1_4827029_4828567, NZ_CP035385_1_1049934_1051652, NZ_CP035385_1_1360351_1361406, NZ_CP035385_1_1562839_1564554, NZ_CP035385_1_2576049_2574970, NZ_CP035385_1_4838280_4839038, NZ_CP035385_1_3458865_3458437, NZ_CP035385_1_122656_122036, NZ_CP035385_1_1716031_1716666, NZ_CP035385_1_3764531_3763740, NZ_CP035385_1_3245568_3247850, NZ_CP035385_1_3621287_3623428, NZ_CP035385_1_3247962_3249089, NZ_CP035385_1_3623441_3624397

Subsystem: pyrimidine deoxyribonucleotides de novo biosynthesis IV